One subsystem of AGORA2 Staphylococcus epidermidis NIHLM061, a genome-scale metabolic model of Staphylococcus epidermidis NIHLM061, version 2.01: 18 reactions and 3 genes.

reaction | equation | compartment | EC | gene rule | PMID
Hydrolysis of L-alanyl-L-aspartate | L-alanyl-L-aspartate + H2O <-> L-alanine + L-aspartate | cytosol | 3.4.11.23 | HMPREF9990_RS11780 or HMPREF9990_RS06115 or HMPREF9990_RS08930 | -
Hydrolysis of L-alanyl-L-glutamine | L-alanyl-L-glutamine + H2O <-> L-alanine + L-glutamine | cytosol | 3.4.11.23 | HMPREF9990_RS11780 or HMPREF9990_RS06115 or HMPREF9990_RS08930 | -
Hydrolysis of L-alanyl-L-glutamate | L-alanyl-L-glutamate + H2O <-> L-alanine + L-glutamate | cytosol | 3.4.11.23 | HMPREF9990_RS11780 or HMPREF9990_RS06115 or HMPREF9990_RS08930 | -
Hydrolysis of L-alanylglycine | L-alanylglycine + H2O <-> L-alanine + Glycine | cytosol | 3.4.11.23 | HMPREF9990_RS11780 or HMPREF9990_RS06115 or HMPREF9990_RS08930 | -
Hydrolysis of L-alanyl-L-histidine | L-alanyl-L-histidine + H2O <-> L-alanine + L-histidine | cytosol | 3.4.11.23 | HMPREF9990_RS11780 or HMPREF9990_RS06115 or HMPREF9990_RS08930 | -
Hydrolysis of L-alanyl-L-leucine | L-alanyl-L-leucine + H2O <-> L-alanine + L-leucine | cytosol | 3.4.11.23 | HMPREF9990_RS11780 or HMPREF9990_RS06115 or HMPREF9990_RS08930 | -
Hydrolysis of L-alanyl-L-threonine | L-alanyl-L-threonine + H2O <-> L-alanine + L-threonine | cytosol | 3.4.11.23 | HMPREF9990_RS11780 or HMPREF9990_RS06115 or HMPREF9990_RS08930 | -
Hydrolysis of L-methionyl-L-alanine | H2O + L-methionyl-L-alanine <-> L-alanine + L-methionine | cytosol | 3.4.11.23 | HMPREF9990_RS11780 or HMPREF9990_RS06115 or HMPREF9990_RS08930 | -
Hydrolysis of Glycyl-L-methionine | Glycyl-L-methionine + H2O <-> Glycine + L-methionine | cytosol | 3.4.11.23 | HMPREF9990_RS11780 or HMPREF9990_RS06115 or HMPREF9990_RS08930 | -
Hydrolysis of Glycyl-L-asparagine | Glycyl-L-asparagine + H2O <-> L-asparagine + Glycine | cytosol | 3.4.11.23 | HMPREF9990_RS11780 or HMPREF9990_RS06115 or HMPREF9990_RS08930 | -
Hydrolysis of Glycyl-L-aspartate | Glycyl-L-aspartate + H2O <-> L-aspartate + Glycine | cytosol | 3.4.11.23 | HMPREF9990_RS11780 or HMPREF9990_RS06115 or HMPREF9990_RS08930 | -
Hydrolysis of Glycyl-L-glutamine | Glycyl-L-glutamine + H2O <-> L-glutamine + Glycine | cytosol | 3.4.11.23 | HMPREF9990_RS11780 or HMPREF9990_RS06115 or HMPREF9990_RS08930 | -
Hydrolysis of Glycyl-L-glutamate | Glycyl-L-glutamate + H2O <-> L-glutamate + Glycine | cytosol | 3.4.11.23 | HMPREF9990_RS11780 or HMPREF9990_RS06115 or HMPREF9990_RS08930 | -
Hydrolysis of Glycylleucine | Glycylleucine + H2O <-> Glycine + L-leucine | cytosol | 3.4.11.2 | HMPREF9990_RS11780 or HMPREF9990_RS06115 or HMPREF9990_RS08930 | -
Hydrolysis of Glycylphenylalanine | Glycylphenylalanine + H2O <-> Glycine + L-phenylalanine | cytosol | 3.4.11.2 | HMPREF9990_RS11780 or HMPREF9990_RS06115 or HMPREF9990_RS08930 | -
Hydrolysis of Prolylglycine | Glycylproline + H2O <-> Glycine + L-proline | cytosol | 3.4.13.18 | HMPREF9990_RS11780 or HMPREF9990_RS06115 or HMPREF9990_RS08930 | -
Hydrolysis of Glycyl-L-tyrosine | Glycyl-L-tyrosine + H2O <-> Glycine + L-tyrosine | cytosol | 3.4.11.23 | HMPREF9990_RS11780 or HMPREF9990_RS06115 or HMPREF9990_RS08930 | -
Gly-Cys aminopeptidase | Gly-Cys + H2O -> L-cysteine + Glycine | cytosol | - | HMPREF9990_RS11780 or HMPREF9990_RS06115 or HMPREF9990_RS08930 | -

Subsystem: Peptide metabolism